Achromobacter xylosoxidans GCA_001275875.1 (cristalzucsd/Achromobacter_xylosoxidans): Exchange and demand reactions
Organism: Achromobacter xylosoxidans
356 reactions.

Boundary reactions, extracellular, both ways: Phosphate; CO2; Iron (Fe3+); H+; Manganese; Succinate; Fe2+; Zinc; Magnesium; Calcium; Nickel; Copper; Selenate; Co2+; H2O; Molybdate; Sulfate; Ammonium; Potassium; Sodium; Chloride; O2; Tungstate; Selenite.
Boundary reactions, extracellular, leaves the system: L-Methionine; L-Methionine Sulfoxide; N-Acetyl-D-glucosamine; Cellobiose; L-Carnitine; Hypoxanthine; L-Isoleucine; Choline; L-Lactate; L-Leucine; D-Gluconate; Nitrate; Ornithine; L-Glutamine; L-Proline; Glycerol; D-Mannose; Adenine; 4-Aminobutanoate; Acetate; 2-Oxoglutarate; L-Alanine; L-Arginine; L-Aspartate; Pyruvate; Thymidine; D-Ribose; L-Tyrosine; Cytidine; Deoxycytidine; Fumarate; D-Sorbitol; L-Glutamate; Guanine; Biotin; Putrescine; Spermidine; Thymine; Xanthosine; D-Glucose; Allantoin; Uracil; L-Valine; Xanthine; Deoxyguanosine; L-Arabinose; D-Fructose; D-Galactose; D-Xylose; Deoxyuridine; Formate; Glycine; Hydrogen; L-Lysine; L-Serine; Thiamin; L-Tryptophan; Deoxyinosine; FMN; Oxidized glutathione; Trimethylamine N-oxide; Acetaldehyde; Melibiose; Sucrose; Trehalose; Hexadecenoate (n-C16:1); D-Lactate; Tetradecenoate (n-C14:1); Hydrogen sulfide; Reduced glutathione; Meso-2,6-Diaminoheptanedioate; N-Acetylneuraminate; AMP; Dihydroxyacetone; L-Fucose; D-Methionine; L-tartrate; Taurine; Maltopentaose; D-Glyceraldehyde; D-Glucuronate; NMN; Urea; D-Fructose 6-phosphate; L-Rhamnose; Tetradecanoate (n-C14:0); Glycolate; D-Glucose 6-phosphate; 2-Dehydro-3-deoxy-D-gluconate; S-Methyl-L-methionine; D-Galactarate; L-Idonate; Indole; 3-hydroxycinnamic acid; Acetoacetate; N-Acetyl-D-mannosamine; D-Galacturonate; Adenosine; Inosine; Glycerol 3-phosphate; Butyrate (n-C4:0); Lactose; Octadecanoate (n-C18:0); Cob(I)alamin; Nicotinate; Deoxyadenosine; D-Serine; D-Glucosamine 6-phosphate; 1,5-Diaminopentane; Octadecenoate (n-C18:1); Cyanate; D-Galactonate; Glycine betaine; Sulfite; L-Ascorbate; Beta-Alanine; Agmatine; Myo-Inositol hexakisphosphate; Phosphonate; Hexanoate (n-C6:0); L-Lyxose; N-Acetylmuramate; Decanoate (n-C10:0); D-Allose; Octanoate (n-C8:0); Gamma-butyrobetaine; L-Xylulose; GDP; GTP; Trimethylamine; D-Fructuronate; Maltotriose; Cobinamide; Aerobactin; Coprogen; Methane; Adenosylcobalamin; Propionate (n-C3:0); Nitric oxide; Flavin adenine dinucleotide oxidized; Methanol; Fe(III)dicitrate; Fe(III)hydroxamate; Ferrichrome; Fe-enterobactin; Generic ferrioxamine-Fe-III; 3 AMP; Guanosine 3 phosphate; 3 UMP; (R)-Glycerate.
Boundary reactions, extracellular, leaves the system: (enterobacterial common antigen)x4 core oligosaccharide lipid A; D-Malate; Mercury charged 2; Protoheme; Methanesulfonate; 2',3'-Cyclic AMP; 2',3'-Cyclic GMP; 2',3'-Cyclic UMP; Sulfoacetate; Butanesulfonate; Ethanesulfonate; Tyramine; IMP; Fe(III)hydoxamate, unloaded; 2,3-diaminopropionate; Cadmium; Enterochelin; Ferrichrome minus Fe(III); Cys Gly; N,N'-diacetylchitobiose; GMP; Hydrogen peroxide; UMP; Pyridoxamine; Fructoselysine; Phosphoethanolamine KDO(2)-lipid (A); Hepta-acylated core oligosaccharide lipid A (E. coli); Ethanolamine; Hexadecanoate (n-C16:0); D-Glucarate; D-Alanine; D-Mannitol; Maltose; (R)-Pantothenate; L-Asparagine; Citrate; L-Malate; D-Glucosamine; Myo-Inositol; L-Phenylalanine; L-Threonine; Uridine; Dodecanoate (n-C12:0); Alpha-D-Ribose 5-phosphate; Glycerol 2-phosphate; Hepta-acylated KDO(2)-lipid (A); CMP; Maltohexaose; Cytosine; Ethanol; Sn-Glycero-3-phosphoethanolamine; Phenylacetaldehyde; L-Histidine; Dimethyl sulfoxide; (S)-Propane-1,2-diol; Phenylpropanoate; N-Acetyl-D-glucosamine 1-phosphate; Galactitol; D-Glucuronate 1-phosphate; L-Threonine O-3-phosphate; Formaldehyde; Pyridoxine; N-Acetyl-D-galactosamine; Sulfur dioxide; Dimethyl sulfide; N-Acetyl-D-galactosamine 1-phosphate; Hydrogen cyanide; Phosphotyrosine; UDP-N-acetyl-D-glucosamine; UDP-N-acetyl-D-galactosamine; UDPglucose; UDPgalactose; UDP-D-glucuronate; 1,4-alpha-D-glucan; O-Phospho-L-serine; Xanthosine 5'-phosphate; DAMP; DIMP C10H12N4O7P; Isethionic acid; Arsenite; Thiocyanate; Ferric 2,3-dihydroxybenzoylserine; Ferroxamine minus Fe(3); Sn-Glycero-3-phosphocholine; Glycerophosphoglycerol; Sn-Glycero-3-phospho-1-inositol; Glycerophosphoserine; Phenethylamine; 3,4-Dihydroxyphenylacetaldehyde; L-Cysteine; Guanosine; Orotate; 2(alpha-D-Mannosyl)-D-glycerate; L-methionine-R-sulfoxide; DGMP; 4-Hydroxyphenylacetaldehyde; 3-(3-hydroxy-phenyl)propionate; D-Mannose 6-phosphate; Thiosulfate; Nitrous oxide; Maltotetraose; D-Alanyl-D-alanine; DTMP; Lipoate; Pyridoxal; D-Glucose 1-phosphate; L-Prolinylglycine; Beta D-Galactose; DUMP; (R)-Propane-1,2-diol; Superoxide anion; Alpha-D-Galactose 1-phosphate; DCMP; 2',3'-Cyclic CMP; 3 CMP; Urate; Shikimate; Coprogen unloaded (no Fe(III)); Silver; D-Cysteine; O-Acetyl-L-serine; Cu+; Aerobactin minus Fe3; Dopamine; D-tartrate; L-Galactonate; L-Homoserine; D-Carnitine; L-alanine-D-glutamate-meso-2,6-diaminoheptanedioate-D-alanine; 5-Dehydro-D-gluconate; L-alanine-D-glutamate-meso-2,6-diaminoheptanedioate; Psicoselysine; N-Acetyl-D-glucosamine(anhydrous)N-Acetylmuramic acid; Propanal; L-alanine-D-glutamate; 5-Methylthio-D-ribose; L-alanine-L-glutamate; Tetracycline; Minocycline; Arbutin; D-Xylonate; (2R,4S)-2-methyl-2,3,3,4-tetrahydroxytetrahydrofuran; Doxorubicin; 2,3-Dihydroxypropane-1-sulfonate; Cesium ion; Fusidic acid; Methylphosphonic acid; Chloramphenicol; Novobiocin; 2 Deoxy D glucose.
Boundary reactions, extracellular, leaves the system: Sulphoquinovose; 4-aminobenzoyl-glutamate; Rifampin; 1-O-methyl-Beta-D-glucuronate; Quinate; 3-Hydroxypropanoate; 2-Oxobutanoate; Glyoxylate; Glycogen; Gamma-glutamyl-gamma aminobutyric acid; 4-Hydroxybenzoate; Oxalate; N-Acetyl-L-glutamate; D-Glutamate; L-Citrulline; Hydroxylamine; Gly asp L; Gly glu L; L alanylglycine; Gly pro L; Ala L asp L; Ala Gln; Ala L glu L; Ala His; Ala Leu; Ala L Thr L; Gly asn L; Gly Gln; Gly Met; Met L ala L.
Boundary reactions, cytoplasm, leaves the system: Uracil.
Boundary reactions, extracellular, closed by default: Nitrite.